Amino Acid Metabolism in Segatella copri DSM 18205
Subsystem of Prevotella copri CB7 DSM 18205 (petemeng/metagenomics-best-practices), a genome-scale metabolic model of Segatella copri DSM 18205. It holds 3 reactions and 10 genes.
The model file names no subsystems; reactions are grouped by the subsystem or pathway that their identifiers have in BiGG, VMH, KEGG or MetaCyc, so a group may be only a fragment of its pathway.

1. 2-Acetolactate pyruvate-lyase (carboxylating), EC 2.2.1.6
   (S)-2-Acetolactate + Thiamine diphosphate <=> Hydroxy ethyl Thiamin diphosphate + Pyruvate  (cytosol)
   Genes: (537011.5.peg.1328 and 537011.5.peg.1329) or (537011.5.peg.3670 and 537011.5.peg.3671)

2. Pyridoxine biosynthesis glutamine amidotransferase, EC 2.4.2.-
   Glyceraldehyde 3-phosphate + L-glutamine + D-ribulose 5-phosphate(2-) => L-glutamate + 3 H2O + H+ + phosphate + Pyridoxal 5-phosphate  (cytosol)
   Genes: 537011.5.peg.2237 and 537011.5.peg.2238 and 537011.5.peg.3839 and 537011.5.peg.3840

3. ornithine transacetylase, EC 2.3.1.35
   N(2)-acetyl-L-ornithine + L-glutamate <=> N-acetyl-L-glutamate(2-) + Ornithine  (cytosol)
   Genes: 537011.5.peg.2264 or 537011.5.peg.3866

Genes: 537011.5.peg.1328, 537011.5.peg.1329, 537011.5.peg.3670, 537011.5.peg.3671, 537011.5.peg.2264, 537011.5.peg.3866, 537011.5.peg.2237, 537011.5.peg.2238, 537011.5.peg.3839, 537011.5.peg.3840